# Phospholipid Biosynthesis CL(10:0/19:1(9Z)/10:0/19:1(9Z)) (SMP0557443)

Organism: Bacteroides clarus YIT 12056
Category: Metabolite Pathway / Metabolic
Propagated by homology from SMP0001778

## Summary
Phospholipids are membrane components in E. coli. The major phospholipids of E. coli are phosphatidylethanolamine, phosphatidylglycerol, and cardiolipin. All phospholipids contain sn-glycerol-3-phosphate esterified with fatty acids at the sn-1 and sn-2 positions. The reaction starts from a glycerone phosphate (dihydroxyacetone phosphate) produced in glycolysis. The glycerone phosphate is transformed into an sn-glycerol 3-phosphate (glycerol 3 phosphate) by NADPH-driven glycerol-3-phosphate dehydrogenase. sn-Glycerol 3-phosphate is transformed to a 1-acyl-sn-glycerol 3-phosphate (lysophosphatidic acid). This can be achieved by an sn-glycerol-3-phosphate acyltransferase that interacts either with a long-chain acyl-CoA or with an acyl-[acp]. The 1-acyl-sn-glycerol 3-phosphate is transformed into a 1,2-diacyl-sn-glycerol 3-phosphate (phosphatidic acid) through a 1-acylglycerol-3-phosphate O-acyltransferase. This compound is then converted into a CPD-diacylglycerol through a CTP phosphatidate cytididyltransferase. CPD-diacylglycerol can be transformed either into an L-1-phosphatidylserine or an L-1-phosphatidylglycerol-phosphate through a phosphatidylserine synthase or a phosphatidylglycerophosphate synthase, respectively. The L-1-phosphatidylserine transforms into L-1-phosphatidylethanolamine through a phosphatidylserine decarboxylase. On the other hand, L-1-phosphatidylglycerol-phosphate gets transformed into an L-1-phosphatidyl-glycerol through a phosphatidylglycerophosphatase. These 2 products combine to produce a cardiolipin and an ethanolamine. The L-1 phosphatidyl-glycerol can also interact with cardiolipin synthase resulting in a glycerol and a cardiolipin.